iJO1366b (sDiegoMart/coralme): Reactions with no subsystem (part 1 of 2)
Organism: Escherichia coli str. K-12 substr. MG1655
233 reactions and 53 genes.

- DISULFOXRED-MONOMER + Ubiquinone-8 [cytosol] => DISULFOXRED-MONOMER_mod_Oxidized + Ubiquinol-8 [cytosol]. DSBAO11, encoded by dsbB [b1185].
- O-Phospho-4-hydroxy-L-threonine + NAD+ => CO2 + 3-amino-1-hydroxyacetone-1-phosphate + NADH in the cytosol. PDX5PS1, encoded by pdxA [b0052].
- 3-amino-1-hydroxyacetone-1-phosphate + 1-deoxy-D-xylulose 5-phosphate => H+ + Pyridoxine 5'-phosphate + Phosphate + 2 H2O in the cytosol. Pyridoxine 5'-phosphate synthase, encoded by pdxJ [b2564].
- DSBG-CPLX_mod_Oxidized + 2 Reduced glutathione [periplasm] => Oxidized glutathione [periplasm] + DSBG-CPLX. DSBGGT1, no gene assigned.
- 2 Reduced glutathione [periplasm] + DSBC-CPLX_mod_Oxidized => DSBC-CPLX + Oxidized glutathione [periplasm]. DSBCGT1, no gene assigned.
- Dethiobiotin + S-Adenosyl-L-methionine => 5'-Deoxyadenosine + H+ + L-Methionine + Biotin in the cytosol. Biotin synthase, encoded by bioB [b0775].
- cesium ion [extracellular space] => cesium ion [periplasm]. Cs_peri_import, no gene assigned.
- cesium ion [periplasm] + H+ [periplasm] => H+ [cytosol] + cesium ion [cytosol]. Cs_cyto_import, encoded by kup [b3747].
- DISULFOXRED-MONOMER + Menaquinone 8 [cytosol] => DISULFOXRED-MONOMER_mod_Oxidized + Menaquinol 8 [cytosol]. DSBAO21, encoded by dsbB [b1185].
- Hydrogen peroxide + Protoheme => heme D in the cytosol. hemeD_synthesis, encoded by katE [b1732].
- EG50003-MONOMER + CoA [cytosol] => H+ [cytosol] + Adenosine 3',5'-bisphosphate [cytosol] + EG50003-MONOMER_mod_pan4p. ACPS11, encoded by acpT [b3475] or acpS [b2563] or acpS [b2563].
- octanoate (n-C8:0) [cytosol] + ATP [cytosol] + EG50003-MONOMER_mod_pan4p => Diphosphate [cytosol] + EG50003-MONOMER_mod_pan4p_mod [oc] + AMP [cytosol]. AACPS91, encoded by aas [b2836].
- H2O [cytosol] + EG50003-MONOMER_mod_pan4p_mod [oc] => H+ [cytosol] + octanoate (n-C8:0) [cytosol] + EG50003-MONOMER_mod_pan4p. FA80ACPHi1, encoded by acpH [b0404].
- ATP [cytosol] + tetradecenoate (n-C14:1) [cytosol] + EG50003-MONOMER_mod_pan4p => Diphosphate [cytosol] + EG50003-MONOMER_mod_pan4p_mod_tde + AMP [cytosol]. AACPS21, encoded by aas [b2836].
- H2O [cytosol] + EG50003-MONOMER_mod_pan4p_mod_tde => H+ [cytosol] + tetradecenoate (n-C14:1) [cytosol] + EG50003-MONOMER_mod_pan4p. FA141ACPHi1, encoded by acpH [b0404].
- EG50003-MONOMER_mod_pan4p_mod_3hmrs + UDP-N-acetyl-D-glucosamine [cytosol] <=> UDP-3-O-(3-hydroxytetradecanoyl)-N-acetylglucosamine [cytosol] + EG50003-MONOMER_mod_pan4p. UAGAAT1, encoded by lpxA [b0181].
- ATP [cytosol] + Hexadecanoate (n-C16:0) [cytosol] + EG50003-MONOMER_mod_pan4p => Diphosphate [cytosol] + EG50003-MONOMER_mod_pan4p_mod_palm + AMP [cytosol]. AACPS31, encoded by aas [b2836].
- 1-hexadecanoyl-sn-glycerol 3-phosphate [cytosol] + EG50003-MONOMER_mod_pan4p_mod_palm => 1,2-dihexadecanoyl-sn-glycerol 3-phosphate [cytosol] + EG50003-MONOMER_mod_pan4p. AGPAT1601, encoded by plsC [b3018].
- tetradecanoate (n-C14:0) [cytosol] + ATP [cytosol] + EG50003-MONOMER_mod_pan4p => Diphosphate [cytosol] + EG50003-MONOMER_mod_pan4p_mod_myrs + AMP [cytosol]. AACPS11, encoded by aas [b2836].
- EG50003-MONOMER_mod_pan4p_mod_myrs + KDO(2)-lipid IV(A) with laurate [cytosol] => KDO(2)-lipid (A) [cytosol] + EG50003-MONOMER_mod_pan4p. EDTXS21, encoded by lpxM [b1855].
- octadecanoate (n-C18:0) [cytosol] + ATP [cytosol] + EG50003-MONOMER_mod_pan4p => Diphosphate [cytosol] + EG50003-MONOMER_mod_pan4p_mod_ocdca + AMP [cytosol]. AACPS61, encoded by aas [b2836].
- Glycerol 3-phosphate [cytosol] + EG50003-MONOMER_mod_pan4p_mod_ocdca => EG50003-MONOMER_mod_pan4p + 1-octadecanoyl-sn-glycerol 3-phosphate [cytosol]. G3PAT1801, encoded by plsB [b4041].
- 1-octadecanoyl-sn-glycerol 3-phosphate [cytosol] + EG50003-MONOMER_mod_pan4p_mod_ocdca => EG50003-MONOMER_mod_pan4p + 1,2-dioctadecanoyl-sn-glycerol 3-phosphate [cytosol]. AGPAT1801, encoded by plsC [b3018].
- ATP [cytosol] + Dodecanoate (n-C12:0) [cytosol] + EG50003-MONOMER_mod_pan4p => Diphosphate [cytosol] + EG50003-MONOMER_mod_pan4p_mod_ddca + AMP [cytosol]. AACPS71, encoded by aas [b2836].
- Phosphate [cytosol] + H+ [cytosol] + EG50003-MONOMER_mod_pan4p_mod_ddca => Dodecanoly-phosphate (n-C12:0) [cytosol] + EG50003-MONOMER_mod_pan4p. ACPPAT1201, encoded by plsX [b1090].
- Malonyl-CoA [cytosol] + EG50003-MONOMER_mod_pan4p <=> EG50003-MONOMER_mod_pan4p_mod_mal + CoA [cytosol]. MCOATA1, encoded by fabD [b1092].
- EG50003-MONOMER_mod_pan4p_mod_mal + H+ [cytosol] + EG50003-MONOMER_mod_pan4p_mod_ddca => EG50003-MONOMER_mod_pan4p_mod_3omrs + CO2 [cytosol] + EG50003-MONOMER_mod_pan4p. 3OAS1401, encoded by fabB [b2323] or fabF [b1095].
- Hexadecenoate (n-C16:1) [cytosol] + ATP [cytosol] + EG50003-MONOMER_mod_pan4p => Diphosphate [cytosol] + EG50003-MONOMER_mod_pan4p_mod_hde + AMP [cytosol]. AACPS41, encoded by aas [b2836].
- EG50003-MONOMER_mod_pan4p_mod_hde + 1-hexadec-9-enoyl-sn-glycerol 3-phosphate [cytosol] => EG50003-MONOMER_mod_pan4p + 1,2-dihexadec-9-enoyl-sn-glycerol 3-phosphate [cytosol]. AGPAT1611, encoded by plsC [b3018].
- octadecenoate (n-C18:1) [cytosol] + ATP [cytosol] + EG50003-MONOMER_mod_pan4p => Diphosphate [cytosol] + EG50003-MONOMER_mod_pan4p_mod_octe + AMP [cytosol]. AACPS51, encoded by aas [b2836].
- EG50003-MONOMER_mod_pan4p_mod_octe + 1-octadec-11-enoyl-sn-glycerol 3-phosphate [cytosol] => EG50003-MONOMER_mod_pan4p + 1,2-dioctadec-11-enoyl-sn-glycerol 3-phosphate [cytosol]. AGPAT1811, encoded by plsC [b3018].
- Acetyl-CoA [cytosol] + EG50003-MONOMER_mod_pan4p <=> CoA [cytosol] + EG50003-MONOMER_mod_pan4p_mod [ac]. ACOATA1, encoded by fabH [b1091].
- EG50003-MONOMER_mod_pan4p_mod_mal + H+ [cytosol] + EG50003-MONOMER_mod_pan4p_mod [ac] => EG50003-MONOMER_mod_pan4p_mod_act + CO2 [cytosol] + EG50003-MONOMER_mod_pan4p. KAS141, encoded by fabB [b2323] or fabF [b1095].
- Decanoate (n-C10:0) [cytosol] + ATP [cytosol] + EG50003-MONOMER_mod_pan4p => Diphosphate [cytosol] + EG50003-MONOMER_mod_pan4p_mod_dca + AMP [cytosol]. AACPS81, encoded by aas [b2836].
- EG50003-MONOMER_mod_pan4p_mod_mal + H+ [cytosol] + EG50003-MONOMER_mod_pan4p_mod_dca => CO2 [cytosol] + EG50003-MONOMER_mod_pan4p_mod_3oddec + EG50003-MONOMER_mod_pan4p. 3OAS1201, encoded by fabF [b1095] or fabB [b2323].
- H+ [cytosol] + NADPH [cytosol] + EG50003-MONOMER_mod_pan4p_mod_3oddec <=> NADP+ [cytosol] + EG50003-MONOMER_mod_pan4p_mod_3hddec. 3OAR1201, encoded by fabG [b1093].
- EG50003-MONOMER_mod_pan4p_mod_3hddec => EG50003-MONOMER_mod_pan4p_mod_tddec2e + H2O [cytosol]. 3HAD1201, encoded by fabZ [b0180] or fabA [b0954].
- EG50003-MONOMER_mod_pan4p_mod_tddec2e + NADPH [cytosol] + H+ [cytosol] => NADP+ [cytosol] + EG50003-MONOMER_mod_pan4p_mod_ddca. EAR120y1, encoded by fabI [b1288].
- H2O [cytosol] + EG50003-MONOMER_mod_pan4p_mod_ddca => H+ [cytosol] + EG50003-MONOMER_mod_pan4p + Dodecanoate (n-C12:0) [cytosol]. FA120ACPHi1, encoded by acpH [b0404].
- Glycerol 3-phosphate [cytosol] + EG50003-MONOMER_mod_pan4p_mod_ddca => 1-dodecanoyl-sn-glycerol 3-phosphate [cytosol] + EG50003-MONOMER_mod_pan4p. G3PAT1201, encoded by plsB [b4041].
- EG50003-MONOMER_mod_pan4p_mod_ddca + 1-dodecanoyl-sn-glycerol 3-phosphate [cytosol] => 1,2-didodecanoyl-sn-glycerol 3-phosphate [cytosol] + EG50003-MONOMER_mod_pan4p. AGPAT1201, encoded by plsC [b3018].
- EG50003-MONOMER_mod_pan4p_mod_ddca + KDO(2)-lipid IV(A) [cytosol] => EG50003-MONOMER_mod_pan4p + KDO(2)-lipid IV(A) with laurate [cytosol]. EDTXS11, encoded by lpxL [b1054].
- NADH [cytosol] + EG50003-MONOMER_mod_pan4p_mod_tddec2e + H+ [cytosol] => EG50003-MONOMER_mod_pan4p_mod_ddca + NAD+ [cytosol]. EAR120x1, encoded by fabI [b1288].
- H2O [cytosol] + EG50003-MONOMER_mod_pan4p_mod_dca => H+ [cytosol] + EG50003-MONOMER_mod_pan4p + Decanoate (n-C10:0) [cytosol]. FA100ACPHi1, encoded by acpH [b0404].
- H+ [cytosol] + NADPH [cytosol] + EG50003-MONOMER_mod_pan4p_mod_act <=> NADP+ [cytosol] + EG50003-MONOMER_mod_pan4p_mod_3ha. 3OAR401, encoded by fabG [b1093].
- EG50003-MONOMER_mod_pan4p_mod_3ha => H2O [cytosol] + EG50003-MONOMER_mod_pan4p_mod_but2e. 3HAD401, encoded by fabA [b0954] or fabZ [b0180].
- NADH [cytosol] + H+ [cytosol] + EG50003-MONOMER_mod_pan4p_mod_but2e => NAD+ [cytosol] + EG50003-MONOMER_mod_pan4p_mod_but. EAR40x1, encoded by fabI [b1288].
- EG50003-MONOMER_mod_pan4p_mod_mal + H+ [cytosol] + EG50003-MONOMER_mod_pan4p_mod_but => EG50003-MONOMER_mod_pan4p_mod_3ohex + CO2 [cytosol] + EG50003-MONOMER_mod_pan4p. 3OAS601, encoded by fabF [b1095] or fabB [b2323].
- H+ [cytosol] + NADPH [cytosol] + EG50003-MONOMER_mod_pan4p_mod_3ohex <=> NADP+ [cytosol] + EG50003-MONOMER_mod_pan4p_mod_3hhex. 3OAR601, encoded by fabG [b1093].
- EG50003-MONOMER_mod_pan4p_mod_3hhex => EG50003-MONOMER_mod_pan4p_mod_thex2e + H2O [cytosol]. 3HAD601, encoded by fabA [b0954] or fabZ [b0180].
- EG50003-MONOMER_mod_pan4p_mod_thex2e + H+ [cytosol] + NADPH [cytosol] => NADP+ [cytosol] + EG50003-MONOMER_mod_pan4p_mod_hex. EAR60y1, encoded by fabI [b1288].
- EG50003-MONOMER_mod_pan4p_mod_mal + H+ [cytosol] + EG50003-MONOMER_mod_pan4p_mod_hex => EG50003-MONOMER_mod_pan4p_mod_3ooct + CO2 [cytosol] + EG50003-MONOMER_mod_pan4p. 3OAS801, encoded by fabB [b2323] or fabF [b1095].
- H+ [cytosol] + NADPH [cytosol] + EG50003-MONOMER_mod_pan4p_mod_3ooct <=> NADP+ [cytosol] + EG50003-MONOMER_mod_pan4p_mod_3hoct. 3OAR801, encoded by fabG [b1093].
- EG50003-MONOMER_mod_pan4p_mod_3hoct => H2O [cytosol] + EG50003-MONOMER_mod_pan4p_mod_toct2e. 3HAD801, encoded by fabA [b0954] or fabZ [b0180].
- NADH [cytosol] + H+ [cytosol] + EG50003-MONOMER_mod_pan4p_mod_toct2e => EG50003-MONOMER_mod_pan4p_mod [oc] + NAD+ [cytosol]. EAR80x1, encoded by fabI [b1288].
- EG50003-MONOMER_mod_pan4p_mod_mal + H+ [cytosol] + EG50003-MONOMER_mod_pan4p_mod [oc] => EG50003-MONOMER_mod_pan4p_mod_3odec + CO2 [cytosol] + EG50003-MONOMER_mod_pan4p. 3OAS1001, encoded by fabB [b2323] or fabF [b1095].
- H+ [cytosol] + NADPH [cytosol] + EG50003-MONOMER_mod_pan4p_mod_3odec <=> NADP+ [cytosol] + EG50003-MONOMER_mod_pan4p_mod_3hdec. 3OAR1001, encoded by fabG [b1093].
- EG50003-MONOMER_mod_pan4p_mod_3hdec => H2O [cytosol] + EG50003-MONOMER_mod_pan4p_mod_tdec2e. 3HAD1001, encoded by fabA [b0954] or fabZ [b0180].
- NADH [cytosol] + H+ [cytosol] + EG50003-MONOMER_mod_pan4p_mod_tdec2e => EG50003-MONOMER_mod_pan4p_mod_dca + NAD+ [cytosol]. EAR100x1, encoded by fabI [b1288].
- H+ [cytosol] + NADPH [cytosol] + EG50003-MONOMER_mod_pan4p_mod_tdec2e => NADP+ [cytosol] + EG50003-MONOMER_mod_pan4p_mod_dca. EAR100y1, encoded by fabI [b1288].
- EG50003-MONOMER_mod_pan4p_mod_tdec2e <=> EG50003-MONOMER_mod_pan4p_mod_cdec3e. T2DECAI1, encoded by fabA [b0954].
- EG50003-MONOMER_mod_pan4p_mod_mal + H+ [cytosol] + EG50003-MONOMER_mod_pan4p_mod_cdec3e => CO2 [cytosol] + EG50003-MONOMER_mod_pan4p_mod_3ocddec5e + EG50003-MONOMER_mod_pan4p. 3OAS1211, encoded by fabB [b2323].
- H+ [cytosol] + NADPH [cytosol] + EG50003-MONOMER_mod_pan4p_mod_3ocddec5e => NADP+ [cytosol] + EG50003-MONOMER_mod_pan4p_mod_3hcddec5e. 3OAR1211, encoded by fabG [b1093].
- EG50003-MONOMER_mod_pan4p_mod_3hcddec5e => H2O [cytosol] + EG50003-MONOMER_mod_pan4p_mod_t3c5ddece. 3HAD1211, encoded by fabZ [b0180] or fabA [b0954].
- NADH [cytosol] + H+ [cytosol] + EG50003-MONOMER_mod_pan4p_mod_t3c5ddece => EG50003-MONOMER_mod_pan4p_mod_cddec5e + NAD+ [cytosol]. EAR121x1, encoded by fabI [b1288].
- EG50003-MONOMER_mod_pan4p_mod_mal + EG50003-MONOMER_mod_pan4p_mod_cddec5e + H+ [cytosol] => CO2 [cytosol] + EG50003-MONOMER_mod_pan4p_mod_3ocmrs7e + EG50003-MONOMER_mod_pan4p. 3OAS1411, encoded by fabB [b2323].
- EG50003-MONOMER_mod_pan4p_mod_3ocmrs7e + H+ [cytosol] + NADPH [cytosol] => NADP+ [cytosol] + EG50003-MONOMER_mod_pan4p_mod_3hcmrs7e. 3OAR1411, encoded by fabG [b1093].
- EG50003-MONOMER_mod_pan4p_mod_3hcmrs7e => H2O [cytosol] + EG50003-MONOMER_mod_pan4p_mod_t3c7mrse. 3HAD1411, encoded by fabA [b0954] or fabZ [b0180].
- NADH [cytosol] + EG50003-MONOMER_mod_pan4p_mod_t3c7mrse + H+ [cytosol] => NAD+ [cytosol] + EG50003-MONOMER_mod_pan4p_mod_tde. EAR141x1, encoded by fabI [b1288].
- EG50003-MONOMER_mod_pan4p_mod_mal + H+ [cytosol] + EG50003-MONOMER_mod_pan4p_mod_tde => CO2 [cytosol] + EG50003-MONOMER_mod_pan4p_mod_3ocpalm9e + EG50003-MONOMER_mod_pan4p. 3OAS1611, encoded by fabB [b2323].
- H+ [cytosol] + NADPH [cytosol] + EG50003-MONOMER_mod_pan4p_mod_3ocpalm9e => NADP+ [cytosol] + EG50003-MONOMER_mod_pan4p_mod_3hcpalm9e. 3OAR1611, encoded by fabG [b1093].
- EG50003-MONOMER_mod_pan4p_mod_3hcpalm9e => EG50003-MONOMER_mod_pan4p_mod_t3c9palme + H2O [cytosol]. 3HAD1611, encoded by fabZ [b0180] or fabA [b0954].
- NADH [cytosol] + EG50003-MONOMER_mod_pan4p_mod_t3c9palme + H+ [cytosol] => NAD+ [cytosol] + EG50003-MONOMER_mod_pan4p_mod_hde. EAR161x1, encoded by fabI [b1288].
- EG50003-MONOMER_mod_pan4p_mod_hde + KDO(2)-lipid IV(A) [cytosol] => KDO(2)-lipid IV(A) with palmitoleoyl [cytosol] + EG50003-MONOMER_mod_pan4p. EDTXS31, encoded by lpxP [b2378].
- KDO(2)-lipid IV(A) with palmitoleoyl [cytosol] + EG50003-MONOMER_mod_pan4p_mod_myrs => cold adapted KDO(2)-lipid (A) [cytosol] + EG50003-MONOMER_mod_pan4p. EDTXS41, encoded by lpxM [b1855].
- Phosphate [cytosol] + H+ [cytosol] + EG50003-MONOMER_mod_pan4p_mod_hde => Hexadecanoyl-phosphate (n-C16:1) [cytosol] + EG50003-MONOMER_mod_pan4p. ACPPAT1611, encoded by plsX [b1090].
- H2O [cytosol] + EG50003-MONOMER_mod_pan4p_mod_hde => H+ [cytosol] + EG50003-MONOMER_mod_pan4p + Hexadecenoate (n-C16:1) [cytosol]. FA161ACPHi1, encoded by acpH [b0404].
- Glycerol 3-phosphate [cytosol] + EG50003-MONOMER_mod_pan4p_mod_hde => 1-hexadec-9-enoyl-sn-glycerol 3-phosphate [cytosol] + EG50003-MONOMER_mod_pan4p. G3PAT1611, encoded by plsB [b4041].
- EG50003-MONOMER_mod_pan4p_mod_mal + EG50003-MONOMER_mod_pan4p_mod_hde + H+ [cytosol] => CO2 [cytosol] + EG50003-MONOMER_mod_pan4p_mod_3ocvac11e + EG50003-MONOMER_mod_pan4p. 3OAS1811, encoded by fabF [b1095].
- H+ [cytosol] + NADPH [cytosol] + EG50003-MONOMER_mod_pan4p_mod_3ocvac11e => NADP+ [cytosol] + EG50003-MONOMER_mod_pan4p_mod_3hcvac11e. 3OAR1811, encoded by fabG [b1093].
- EG50003-MONOMER_mod_pan4p_mod_3hcvac11e => H2O [cytosol] + EG50003-MONOMER_mod_pan4p_mod_t3c11vace. 3HAD1811, encoded by fabA [b0954] or fabZ [b0180].
- NADH [cytosol] + H+ [cytosol] + EG50003-MONOMER_mod_pan4p_mod_t3c11vace => EG50003-MONOMER_mod_pan4p_mod_octe + NAD+ [cytosol]. EAR181x1, encoded by fabI [b1288].
- EG50003-MONOMER_mod_pan4p_mod_octe + Glycerol 3-phosphate [cytosol] => EG50003-MONOMER_mod_pan4p + 1-octadec-11-enoyl-sn-glycerol 3-phosphate [cytosol]. G3PAT1811, encoded by plsB [b4041].
- Phosphate [cytosol] + EG50003-MONOMER_mod_pan4p_mod_octe + H+ [cytosol] => Octadecanoyl-phosphate (n-C18:1) [cytosol] + EG50003-MONOMER_mod_pan4p. ACPPAT1811, encoded by plsX [b1090].
- H+ [cytosol] + NADPH [cytosol] + EG50003-MONOMER_mod_pan4p_mod_t3c11vace => NADP+ [cytosol] + EG50003-MONOMER_mod_pan4p_mod_octe. EAR181y1, encoded by fabI [b1288].
- EG50003-MONOMER_mod_pan4p_mod_t3c9palme + H+ [cytosol] + NADPH [cytosol] => NADP+ [cytosol] + EG50003-MONOMER_mod_pan4p_mod_hde. EAR161y1, encoded by fabI [b1288].
- 1-tetradec-7-enoyl-sn-glycerol 3-phosphate [cytosol] + EG50003-MONOMER_mod_pan4p_mod_tde => 1,2-ditetradec-7-enoyl-sn-glycerol 3-phosphate [cytosol] + EG50003-MONOMER_mod_pan4p. AGPAT1411, encoded by plsC [b3018].
- Phosphate [cytosol] + H+ [cytosol] + EG50003-MONOMER_mod_pan4p_mod_tde => EG50003-MONOMER_mod_pan4p + Tetradecanoyl-phosphate (n-C14:1) [cytosol]. ACPPAT1411, encoded by plsX [b1090].
- Glycerol 3-phosphate [cytosol] + EG50003-MONOMER_mod_pan4p_mod_tde => 1-tetradec-7-enoyl-sn-glycerol 3-phosphate [cytosol] + EG50003-MONOMER_mod_pan4p. G3PAT1411, encoded by plsB [b4041].
- H+ [cytosol] + NADPH [cytosol] + EG50003-MONOMER_mod_pan4p_mod_t3c7mrse => NADP+ [cytosol] + EG50003-MONOMER_mod_pan4p_mod_tde. EAR141y1, encoded by fabI [b1288].
- H+ [cytosol] + NADPH [cytosol] + EG50003-MONOMER_mod_pan4p_mod_t3c5ddece => NADP+ [cytosol] + EG50003-MONOMER_mod_pan4p_mod_cddec5e. EAR121y1, encoded by fabI [b1288].
- EG50003-MONOMER_mod_pan4p_mod [oc] + 2 S-Adenosyl-L-methionine [cytosol] + CPLX0-782_mod_2:4fe4s + H+ [cytosol] + NAD+ [cytosol] => EG50003-MONOMER_mod_pan4p_mod_lipo + 2 L-Methionine [cytosol] + 2 5'-Deoxyadenosine [cytosol] + CPLX0-782_mod_1:2fe2s_mod_1:4fe4s + 2 Fe2+ [cytosol] + NADH [cytosol]. acp_lipoate_synthase, no gene assigned.
- CPLX0-782_mod_1:2fe2s_mod_1:4fe4s + [2Fe-2S] iron-sulfur cluster [cytosol] => CPLX0-782_mod_2:4fe4s. CPLX0-782_mod_4fe4s_regeneration, no gene assigned.
- CPLX0-1341_mod_1:2fe2s_mod_1:fe2 + ATP [cytosol] + Fe2+ [cytosol] => CPLX0-1341_mod_1:2fe2s_mod_2:fe2 + ADP [cytosol] + Phosphate [cytosol]. SufBCD_mod_1:2Fe2S_mod_1:fe2atp_mediated_FE_loading, no gene assigned.
- CPLX0-1341_mod_1:2fe2s_mod_2:fe2 + CPLX0-246_CPLX0-1342_mod_pydx5p_mod_1:SH => CPLX0-1341_mod_1:2fe2s_mod_1:2fe1s + 4 H+ [cytosol] + CPLX0-246_CPLX0-1342_mod_pydx5p. S_transfer_to_SufBCD_mod_1:2Fe2S_mod_2:fe2, no gene assigned.
- CPLX0-246_CPLX0-1342_mod_pydx5p_mod_1:SH + CPLX0-1341_mod_1:2fe2s_mod_1:2fe1s => CPLX0-246_CPLX0-1342_mod_pydx5p + 4 H+ [cytosol] + CPLX0-1341_mod_2:2fe2s. S_transfer_to_SufBCD_mod_1:2Fe2S_mod_1:2Fe1S, no gene assigned.
- CPLX0-1341_mod_2:2fe2s => CPLX0-1341_mod_1:4fe4s. SufBCD_2:2fe2s_to_SufBCD_1:4fe4s, no gene assigned.
- CPLX0-1341_mod_1:4fe4s + IscA_tetra => IscA_tetra_mod_1:4fe4s + CPLX0-1341. 4Fe4S_to_IscA_by_SufBCD, no gene assigned.
- CPLX0-1341 + ATP [cytosol] + Fe2+ [cytosol] => CPLX0-1341_mod_1:fe2 + Phosphate [cytosol] + ADP [cytosol]. SufBCDatp_mediated_FE_loading, no gene assigned.
- ATP [cytosol] + Fe2+ [cytosol] + CPLX0-1341_mod_1:fe2 => ADP [cytosol] + Phosphate [cytosol] + CPLX0-1341_mod_2:fe2. SufBCD_mod_1:fe2atp_mediated_FE_loading, no gene assigned.
- CPLX0-246_CPLX0-1342_mod_pydx5p_mod_1:SH + CPLX0-1341_mod_2:fe2 => CPLX0-1341_mod_1:2fe1s + CPLX0-246_CPLX0-1342_mod_pydx5p + 4 H+ [cytosol]. S_transfer_to_SufBCD_mod_2:fe2, no gene assigned.
- CPLX0-1341_mod_1:2fe1s + CPLX0-246_CPLX0-1342_mod_pydx5p_mod_1:SH => CPLX0-246_CPLX0-1342_mod_pydx5p + 4 H+ [cytosol] + CPLX0-1341_mod_1:2fe2s. S_transfer_to_SufBCD_mod_1:2Fe1S, no gene assigned.
- ATP [cytosol] + Fe2+ [cytosol] + CPLX0-1341_mod_1:2fe2s => CPLX0-1341_mod_1:2fe2s_mod_1:fe2 + Phosphate [cytosol] + ADP [cytosol]. SufBCD_mod_1:2Fe2Satp_mediated_FE_loading, no gene assigned.
- CPLX0-1341_mod_1:2fe2s + IscA_tetra => IscA_tetra_mod_1:2fe2s + CPLX0-1341. 2Fe2S_to_IscA_by_SufBCD, no gene assigned.
- CPLX0-7617 + IscA_tetra_mod_1:2fe2s => IscA_tetra + CPLX0-7617_mod_1:2fe2s. 2Fe2S_to_ErpA_by_IscA, no gene assigned.
- IscA_tetra + ATP [cytosol] + IscU_mod_1:2fe2s => Phosphate [cytosol] + IscU + IscA_tetra_mod_1:2fe2s + ADP [cytosol]. 2Fe2S_to_IscA_by_IscU, encoded by hscB [b2527] and hscA [b2526].
- IscU + EG11653-MONOMER_mod_1:fe2 => EG11653-MONOMER + IscU_mod_1:fe2. Fe_transfer_CyaY_mod_1:fe2_to_IscU, no gene assigned.
- EG11653-MONOMER + Fe2+ [cytosol] => EG11653-MONOMER_mod_1:fe2. CyaY_Fe_loading, no gene assigned.
- IscU_mod_1:fe2 + EG11653-MONOMER_mod_1:fe2 => IscU_mod_2:fe2 + EG11653-MONOMER. Fe_transfer_CyaY_mod_1:fe2_to_IscU_mod_1:fe2, no gene assigned.
- IscU_mod_2:fe2 + IscS_mod_2:pydx5p_mod_1:SH => IscS_mod_2:pydx5p + 4 H+ [cytosol] + IscU_mod_1:2fe1s. S_transfer_to_IscU_mod_2:fe2, no gene assigned.
- L-Cysteine [cytosol] + IscS_mod_2:pydx5p => IscS_mod_2:pydx5p_mod_1:SH + L-Alanine [cytosol]. ICYSDS1, no gene assigned.
- IscU_mod_1:2fe2s_mod_2:fe2 + IscS_mod_2:pydx5p_mod_1:SH => IscU_mod_1:2fe2s_mod_1:2fe1s + IscS_mod_2:pydx5p + 4 H+ [cytosol]. S_transfer_to_IscU_mod_1:2Fe2S_mod_2:fe2, no gene assigned.
- IscU_mod_1:2fe2s_mod_1:2fe1s + IscS_mod_2:pydx5p_mod_1:SH => IscU_mod_2:2fe2s + IscS_mod_2:pydx5p + 4 H+ [cytosol]. S_transfer_to_IscU_mod_1:2Fe2S_mod_1:2Fe1S, no gene assigned.
- IscU_mod_2:2fe2s + 2 H+ [cytosol] + FADH2 [cytosol] => FAD [cytosol] + IscU_mod_1:4fe4s. I4FE4SR1, no gene assigned.
- CPLX0-7617 + IscU_mod_1:4fe4s + ATP [cytosol] => Phosphate [cytosol] + CPLX0-7617_mod_1:4fe4s + IscU + ADP [cytosol]. 4Fe4S_to_ErpA_by_IscU, encoded by hscB [b2527] and hscA [b2526].
- IscU + Fe2+ [cytosol] => IscU_mod_1:fe2. IscU_Fe_loading, no gene assigned.